Nucleotide metabolism - Flavobacterium psychrophilum FPG101
KEGG pathway fpy01232
Organism: Flavobacterium psychrophilum FPG101 (Prokaryotes > Bacteria > Bacteroidota > Flavobacterium)
Projected from a reference pathway through KEGG orthologs, so not all of it need apply to this organism.
Class: Pathway map

## Deoxyribonucleotide biosynthesis, ADP/GDP/CDP/UDP => dATP/dGTP/dCTP/dUTP (module M00053, complete in this genome)
1) ADP => dADP. dADP + Thioredoxin disulfide + H2O <=> Thioredoxin + ADP (R02017, EC 1.17.4.1). Catalysed by ribonucleoside-diphosphate reductase alpha chain: FPG101_02505; ribonucleoside-diphosphate reductase beta chain: FPG101_02515.
2) dADP <=> dATP. ATP + dADP <=> ADP + dATP (R01137, EC 2.7.4.6). Catalysed by nucleoside-diphosphate kinase: FPG101_09355.
3) New starting compound: GDP => dGDP. dGDP + Thioredoxin disulfide + H2O <=> GDP + Thioredoxin (R02019, EC 1.17.4.1). Catalysed by ribonucleoside-diphosphate reductase alpha chain: FPG101_02505; ribonucleoside-diphosphate reductase beta chain: FPG101_02515.
4) dGDP <=> dGTP. ATP + dGDP <=> ADP + dGTP (R01857, EC 2.7.4.6). Catalysed by nucleoside-diphosphate kinase: FPG101_09355.
5) New starting compound: CDP => dCDP. dCDP + Thioredoxin disulfide + H2O <=> Thioredoxin + CDP (R02024, EC 1.17.4.1). Catalysed by ribonucleoside-diphosphate reductase alpha chain: FPG101_02505; ribonucleoside-diphosphate reductase beta chain: FPG101_02515.
6) dCDP <=> dCTP. ATP + dCDP <=> ADP + dCTP (R02326, EC 2.7.4.6). Catalysed by nucleoside-diphosphate kinase: FPG101_09355.
7) New starting compound: UDP <=> dUDP. dUDP + Thioredoxin disulfide + H2O <=> Thioredoxin + UDP (R02018, EC 1.17.4.1). Catalysed by ribonucleoside-diphosphate reductase alpha chain: FPG101_02505; ribonucleoside-diphosphate reductase beta chain: FPG101_02515.
8) dUDP <=> dUTP. ATP + dUDP <=> ADP + dUTP (R02331, EC 2.7.4.6). Catalysed by nucleoside-diphosphate kinase: FPG101_09355.

## Guanine ribonucleotide biosynthesis, IMP => GDP,GTP (module M00050, complete in this genome)
1) IMP => Xanthosine 5'-phosphate. IMP + NAD+ + H2O <=> Xanthosine 5'-phosphate + NADH + H+ (R01130, EC 1.1.1.205). Catalysed by IMP dehydrogenase: FPG101_04810.
2) Xanthosine 5'-phosphate => GMP. ATP + Xanthosine 5'-phosphate + Ammonia <=> AMP + Diphosphate + GMP (R01230, EC 6.3.5.2). Catalysed by GMP synthase (glutamine-hydrolysing): guaA (FPG101_04390). Alternatively: ATP + Xanthosine 5'-phosphate + L-Glutamine + H2O <=> AMP + Diphosphate + GMP + L-Glutamate (R01231, EC 6.3.5.2). Catalysed by GMP synthase (glutamine-hydrolysing): guaA.
3) GMP <=> GDP. ATP + GMP <=> ADP + GDP (R00332, EC 2.7.4.8). Catalysed by guanylate kinase: FPG101_01925.
4) GDP <=> GTP. ATP + GDP <=> ADP + GTP (R00330, EC 2.7.4.6). Catalysed by nucleoside-diphosphate kinase: FPG101_09355.

## Pyrimidine ribonucleotide biosynthesis, UMP => UDP/UTP,CDP/CTP (module M00052, complete in this genome)
1) UMP <=> UDP. ATP + UMP <=> ADP + UDP (R00158, EC 2.7.4.22). Catalysed by uridylate kinase: pyrH (FPG101_02395).
2) UDP <=> UTP. ATP + UDP <=> ADP + UTP (R00156, EC 2.7.4.6). Catalysed by nucleoside-diphosphate kinase: FPG101_09355.
3) UTP => CTP. ATP + UTP + Ammonia <=> ADP + Orthophosphate + CTP (R00571, EC 6.3.4.2). Catalysed by CTP synthase: FPG101_04365. Alternatively: ATP + UTP + L-Glutamine + H2O <=> ADP + Orthophosphate + CTP + L-Glutamate (R00573, EC 6.3.4.2). Catalysed by CTP synthase: FPG101_04365.
4) CTP <=> CDP. ATP + CDP <=> ADP + CTP (R00570, EC 2.7.4.6). Catalysed by nucleoside-diphosphate kinase: FPG101_09355.

## Adenine ribonucleotide biosynthesis, IMP => ADP,ATP (module M00049, complete in this genome)
1) IMP => N6-(1,2-Dicarboxyethyl)-AMP. GTP + IMP + L-Aspartate <=> GDP + Orthophosphate + N6-(1,2-Dicarboxyethyl)-AMP (R01135, EC 6.3.4.4). Catalysed by adenylosuccinate synthase: FPG101_04350.
2) N6-(1,2-Dicarboxyethyl)-AMP => AMP. N6-(1,2-Dicarboxyethyl)-AMP <=> Fumarate + AMP (R01083, EC 4.3.2.2). Catalysed by adenylosuccinate lyase: FPG101_04890.
3) AMP <=> ADP. ATP + AMP <=> 2 ADP (R00127, EC 2.7.4.3). Catalysed by adenylate kinase: FPG101_11385.
4) ADP <=> ATP. ATP + NDP <=> ADP + Nucleoside triphosphate (R00331, EC 2.7.4.6). Catalysed by nucleoside-diphosphate kinase: FPG101_09355.

## Pyrimidine deoxyribonucleotide biosynthesis, UDP => dTTP (module M00938, partly present)
1) UDP <=> dUDP. Reaction R02018 (FPG101_02505, FPG101_02515), as in step 7 of module M00053.
2) dUDP <=> dUTP. Reaction R02331 (FPG101_09355), as in step 8 of module M00053.
3) dUTP => dUMP. dUTP + H2O <=> dUMP + Diphosphate (R02100, EC 3.6.1.23). Catalysed by dUTP diphosphatase: FPG101_12915.
4) dUMP => dTMP. dUMP + 5,10-Methylenetetrahydrofolate <=> Dihydrofolate + dTMP (R02101, EC 2.1.1.45). Catalysed by thymidylate synthase: FPG101_01840.
5) dTMP => dTDP. Reaction R02094. No gene is listed for this step.
6) dTDP <=> dTTP. ATP + dTDP <=> ADP + dTTP (R02093, EC 2.7.4.6). Catalysed by nucleoside-diphosphate kinase: FPG101_09355.

## Guanine ribonucleotide degradation, GMP => Urate (module M00959, partly present)
1) GMP => Guanosine. GMP + H2O <=> Guanosine + Orthophosphate (R01227, EC 3.1.3.5). Catalysed by 5'-nucleotidase: FPG101_04705; 5'/3'-nucleotidase: FPG101_12315.
2) Guanosine <=> Guanine. Guanosine + Orthophosphate <=> Guanine + alpha-D-Ribose 1-phosphate (R02147, EC 2.4.2.1). Catalysed by purine-nucleoside phosphorylase: FPG101_09675.
3) Guanine => Xanthine. Reaction R01676. No gene is listed for this step.
4) Xanthine => Urate. Reaction R02103 or R02107. No gene is listed for this step.

## Further reactions
  IMP => Inosine. IMP + H2O <=> Inosine + Orthophosphate (R01126, EC 3.1.3.5). Catalysed by 5'-nucleotidase: FPG101_04705; 5'/3'-nucleotidase: FPG101_12315.
  AMP => Adenosine. AMP + H2O <=> Adenosine + Orthophosphate (R00183, EC 3.1.3.5). Catalysed by 5'-nucleotidase: FPG101_04705; 5'/3'-nucleotidase: FPG101_12315.
  Inosine <=> Hypoxanthine. Inosine + Orthophosphate <=> Hypoxanthine + alpha-D-Ribose 1-phosphate (R01863, EC 2.4.2.1). Catalysed by purine-nucleoside phosphorylase: FPG101_09675.
  Adenine => Hypoxanthine. Adenine + H2O <=> Hypoxanthine + Ammonia (R01244, EC 3.5.4.2). Catalysed by adenine deaminase: FPG101_07205.
  Hypoxanthine => IMP. IMP + Diphosphate <=> Hypoxanthine + 5-Phospho-alpha-D-ribose 1-diphosphate (R01132, EC 2.4.2.8). Catalysed by hypoxanthine phosphoribosyltransferase: FPG101_11390.
  dGMP => Deoxyguanosine. dGMP + H2O <=> Deoxyguanosine + Orthophosphate (R01968, EC 3.1.3.5). Catalysed by 5'-nucleotidase: FPG101_04705; 5'/3'-nucleotidase: FPG101_12315.
  Deoxyguanosine <=> Guanine. Deoxyguanosine + Orthophosphate <=> Guanine + 2-Deoxy-D-ribose 1-phosphate (R01969, EC 2.4.2.1). Catalysed by purine-nucleoside phosphorylase: FPG101_09675.
  Guanine => GMP. GMP + Diphosphate <=> Guanine + 5-Phospho-alpha-D-ribose 1-diphosphate (R01229, EC 2.4.2.8). Catalysed by hypoxanthine phosphoribosyltransferase: FPG101_11390.
  dGMP <=> dGDP. ATP + dGMP <=> ADP + dGDP (R02090, EC 2.7.4.8). Catalysed by guanylate kinase: FPG101_01925.
  Uracil => UMP. UMP + Diphosphate <=> Uracil + 5-Phospho-alpha-D-ribose 1-diphosphate (R00966, EC 2.4.2.9). Catalysed by uracil phosphoribosyltransferase: FPG101_13020; pyrimidine operon attenuation protein / uracil phosphoribosyltransferase: FPG101_04930, FPG101_09525.
  UMP => Uridine. UMP + H2O <=> Uridine + Orthophosphate (R00963, EC 3.1.3.5). Catalysed by 5'-nucleotidase: FPG101_04705; 5'/3'-nucleotidase: FPG101_12315.
  Uridine => UMP. ATP + Uridine <=> ADP + UMP (R00964, EC 2.7.1.48). Catalysed by uridine kinase: FPG101_10160.
  Uridine => UMP. GTP + Uridine <=> GDP + UMP (R00968, EC 2.7.1.48). Catalysed by uridine kinase: FPG101_10160.
  Uridine <=> Uracil. Uridine + Orthophosphate <=> Uracil + alpha-D-Ribose 1-phosphate (R01876, EC 2.4.2.3). Catalysed by uridine phosphorylase: FPG101_07065.
  CMP => Cytidine. CMP + H2O <=> Cytidine + Orthophosphate (R00511, EC 3.1.3.5). Catalysed by 5'-nucleotidase: FPG101_04705; 5'/3'-nucleotidase: FPG101_12315.
  Cytidine => CMP. ATP + Cytidine <=> ADP + CMP (R00513, EC 2.7.1.48). Catalysed by uridine kinase: FPG101_10160.
  CMP <=> CDP. ATP + CMP <=> ADP + CDP (R00512, EC 2.7.4.25). Catalysed by CMP/dCMP kinase: FPG101_05360.
  Cytidine => CMP. GTP + Cytidine <=> GDP + CMP (R00517, EC 2.7.1.48). Catalysed by uridine kinase: FPG101_10160.
  Cytidine => Uridine. Cytidine + H2O <=> Uridine + Ammonia (R01878, EC 3.5.4.5). Catalysed by cytidine deaminase: FPG101_11515.
  dCMP => dUMP. dCMP + H2O <=> dUMP + Ammonia (R01663, EC 3.5.4.12). Catalysed by dCMP deaminase: FPG101_02545.
  dUMP => Deoxyuridine. dUMP + H2O <=> Deoxyuridine + Orthophosphate (R02102, EC 3.1.3.5). Catalysed by 5'-nucleotidase: FPG101_04705; 5'/3'-nucleotidase: FPG101_12315.
  Deoxyuridine => dUMP. ATP + Deoxyuridine <=> ADP + dUMP (R02099, EC 2.7.1.21). Catalysed by thymidine kinase: FPG101_07225.
  dCMP => Deoxycytidine. dCMP + H2O <=> Deoxycytidine + Orthophosphate (R01664, EC 3.1.3.5). Catalysed by 5'-nucleotidase: FPG101_04705; 5'/3'-nucleotidase: FPG101_12315.
  Deoxycytidine => dCMP. ATP + Deoxycytidine <=> ADP + dCMP (R01666, EC 2.7.1.74). Catalysed by deoxyadenosine/deoxycytidine kinase: FPG101_01470.
  dCMP <=> dCDP. ATP + dCMP <=> ADP + dCDP (R01665, EC 2.7.4.25). Catalysed by CMP/dCMP kinase: FPG101_05360.
  Deoxycytidine => Deoxyuridine. Deoxycytidine + H2O <=> Deoxyuridine + Ammonia (R02485, EC 3.5.4.5). Catalysed by cytidine deaminase: FPG101_11515.
  dTMP => Thymidine. dTMP + H2O <=> Thymidine + Orthophosphate (R01569, EC 3.1.3.5). Catalysed by 5'-nucleotidase: FPG101_04705; 5'/3'-nucleotidase: FPG101_12315.
  Thymidine => dTMP. ATP + Thymidine <=> ADP + dTMP (R01567, EC 2.7.1.21). Catalysed by thymidine kinase: FPG101_07225.
  dTTP => dTMP. dTTP + H2O <=> dTMP + Diphosphate (R11323, EC 3.6.1.-). Catalysed by nucleoside triphosphate pyrophosphatase: FPG101_09425.
  Adenosine <=> Adenine. Adenosine + Orthophosphate <=> Adenine + alpha-D-Ribose 1-phosphate (R01561, EC 2.4.2.1). Catalysed by purine-nucleoside phosphorylase: FPG101_09675.
  Xanthine => Xanthosine 5'-phosphate. Xanthosine 5'-phosphate + Diphosphate <=> Xanthine + 5-Phospho-alpha-D-ribose 1-diphosphate (R02142, EC 2.4.2.8). Catalysed by hypoxanthine phosphoribosyltransferase: FPG101_11390.
  Xanthosine 5'-phosphate => Xanthosine. Xanthosine 5'-phosphate + H2O <=> Xanthosine + Orthophosphate (R02719, EC 3.1.3.5). Catalysed by 5'-nucleotidase: FPG101_04705; 5'/3'-nucleotidase: FPG101_12315.
  Xanthosine <=> Xanthine. Xanthosine + Orthophosphate <=> Xanthine + alpha-D-Ribose 1-phosphate (R02297, EC 2.4.2.1). Catalysed by purine-nucleoside phosphorylase: FPG101_09675.
  UTP => UMP. UTP + H2O <=> UMP + Diphosphate (R00662, EC 3.6.1.-). Catalysed by nucleoside triphosphate pyrophosphatase: FPG101_09425.
  CTP => CMP. CTP + H2O <=> CMP + Diphosphate (R00515, EC 3.6.1.-). Catalysed by nucleoside triphosphate pyrophosphatase: FPG101_09425.
  XTP => Xanthosine 5'-phosphate. XTP + H2O <=> Xanthosine 5'-phosphate + Diphosphate (R02720, EC 3.6.1.66). Catalysed by XTP/dITP diphosphohydrolase: FPG101_04815.
  dIDP <=> dITP. ATP + dIDP <=> ADP + dITP (R03530, EC 2.7.4.6). Catalysed by nucleoside-diphosphate kinase: FPG101_09355.
  dITP => 2'-Deoxyinosine 5'-phosphate. dITP + H2O <=> 2'-Deoxyinosine 5'-phosphate + Diphosphate (R03531, EC 3.6.1.66). Catalysed by XTP/dITP diphosphohydrolase: FPG101_04815.
  2'-Deoxyinosine 5'-phosphate => Deoxyinosine. 2'-Deoxyinosine 5'-phosphate + H2O <=> Deoxyinosine + Orthophosphate (R12958, EC 3.1.3.5). Catalysed by 5'-nucleotidase: FPG101_04705; 5'/3'-nucleotidase: FPG101_12315.
  Deoxyinosine <=> Hypoxanthine. Deoxyinosine + Orthophosphate <=> Hypoxanthine + 2-Deoxy-D-ribose 1-phosphate (R02748, EC 2.4.2.1). Catalysed by purine-nucleoside phosphorylase: FPG101_09675.
  IDP <=> ITP. ATP + IDP <=> ADP + ITP (R00722, EC 2.7.4.6). Catalysed by nucleoside-diphosphate kinase: FPG101_09355.
  dAMP <=> dADP. ATP + dAMP <=> ADP + dADP (R01547, EC 2.7.4.3). Catalysed by adenylate kinase: FPG101_11385.
  dAMP => Deoxyadenosine. dAMP + H2O <=> Deoxyadenosine + Orthophosphate (R02088, EC 3.1.3.5). Catalysed by 5'-nucleotidase: FPG101_04705; 5'/3'-nucleotidase: FPG101_12315.
  Deoxyadenosine => dAMP. ATP + Deoxyadenosine <=> ADP + dAMP (R02089, EC 2.7.1.76). Catalysed by deoxyadenosine/deoxycytidine kinase: FPG101_01470.
  Deoxyadenosine <=> Adenine. Deoxyadenosine + Orthophosphate <=> Adenine + 2-Deoxy-D-ribose 1-phosphate (R02557, EC 2.4.2.1). Catalysed by purine-nucleoside phosphorylase: FPG101_09675.

## Modules complete in this genome
  Adenine ribonucleotide biosynthesis, IMP => ADP,ATP (M00049)
  Guanine ribonucleotide biosynthesis, IMP => GDP,GTP (M00050)
  Pyrimidine ribonucleotide biosynthesis, UMP => UDP/UTP,CDP/CTP (M00052)
  Deoxyribonucleotide biosynthesis, ADP/GDP/CDP/UDP => dATP/dGTP/dCTP/dUTP (M00053)
